Path2Models BMID000000142747: Arachidonic acid metabolism
Organism: Leptospira interrogans serogroup Icterohaemorrhagiae serovar Lai (strain IPAV)
3 reactions and 3 genes.
The model assigns no subsystems; reactions are grouped by the KEGG pathway of their KEGG reaction, so a group may be only a fragment of its pathway. Arrows are two-way because the pipeline did not curate directions.

1. Glutathione: 15-HPETE oxidoreductase (MNXR17089_i), EC 1.11.1.9
   15(S)-HPETE(1-) + 2 glutathione <-> glutathione disulfide(2-) + H2O + 15(S)-HETE(1-)  (intracellular)
   Genes: LIF_A0816 or LIF_A3432
   KEGG R07035

2. Glutathione: 5-HPETE oxidoreductase (MNXR60350_i), EC 1.11.1.9
   2 glutathione + 5(S)-HPTE <-> glutathione disulfide(2-) + H2O + 5-hydroxy-6E,8Z,11Z,14Z-icosatetraenoate  (intracellular)
   Genes: LIF_A0816 or LIF_A3432
   KEGG R07034

3. (5-Glutamyl)-peptide:amino-acid 5-glutamyltransferase (MNXR59551_i), EC 2.3.2.2
   H(+) + an L-amino acid + leukotriene C4 <-> 5-L-glutamyl amino acid + leukotriene D4  (intracellular)
   Genes: LIF_A1708
   KEGG R03867

Genes: LIF_A0816, LIF_A3432, LIF_A1708